One subsystem of AGORA2 Clostridium bifermentans ATCC 19299, a genome-scale metabolic model of Clostridium bifermentans ATCC 19299, version 2.01: 12 reactions and 12 genes.

reaction | equation | compartment | EC | gene rule | PMID
Adenosylhomocysteinase | S-Adenosyl-L-homocysteine + H2O <-> Adenosine + L-homocysteine | cytosol | 3.3.1.1 | g.208271.CDS.721 | -
S-adenosylhomocysteine nucleosidase reversible | S-Adenosyl-L-homocysteine + H2O <-> Adenine + S-Ribosyl-L-homocysteine | cytosol | 3.2.2.9 | (g.208271.CDS.2658 or g.208271.CDS.1508) and (g.208271.CDS.1508 or g.208271.CDS.2658) | -
3-Mercaptolactate:NAD+ Oxidoreductase | 3-Mercaptolactate + NAD+ <-> H+ + 3-mercaptopyruvate + NADH | cytosol | 1.1.1.27 | g.208271.CDS.2083 | -
3-Mercaptopyruvate Sulfurtransferase | hydrogen cyanide + 3-mercaptopyruvate -> H+ + Pyruvate + thiocyanate | cytosol | 2.8.1.2 | g.208271.CDS.1956 | -
Methionine Adenosyltransferase | ATP + H2O + L-methionine -> S-Adenosyl-L-methionine + phosphate + Diphosphate | cytosol | 2.5.1.6 | g.208271.CDS.408 or g.208271.CDS.2939 | -
Serine acetyltransferase (EC 2.3.1.30) | Acetyl-CoA + L-serine -> O-Acetyl-L-serine + CoA | cytosol | 2.3.1.30 | g.208271.CDS.2260 | -
cysteine synthase | O-Acetyl-L-serine + Hydrogen sulfide -> Acetate + L-cysteine + H+ | cytosol | 2.5.1.47 | g.208271.CDS.2070 | -
cysteine synthase (Thiosulfate) | O-Acetyl-L-serine + Reduced thioredoxin + thiosulfate(2-) <-> Acetate + L-cysteine + H+ + Sulfite + Oxidized thioredoxin | cytosol | 2.5.1.47 | g.208271.CDS.2070 | -
O-Acetyl-L-homoserine succinate-lyase (adding cysteine) | O-Acetyl-L-homoserine + L-cysteine -> Acetate + L-cystathionine + H+ | cytosol | 2.5.1.48 | g.208271.CDS.3063 | -
O-succinylhomoserine lyase reversible | L-cysteine + O-Succinyl-L-homoserine <-> L-cystathionine + H+ + Succinate | cytosol | 4.2.99.9 | g.208271.CDS.3063 | -
O-succinylhomoserine lyase (elimination), reversible | H2O + O-Succinyl-L-homoserine <-> 2-Oxobutanoate + H+ + Ammonium + Succinate | cytosol | 4.2.99.9 | g.208271.CDS.3063 | -
L-Serine Ammonia-Lyase Ec:4.3.1.17 | L-serine -> Ammonium + Pyruvate | cytosol | 4.3.1.17 | g.208271.CDS.1347 and g.208271.CDS.1015 | -

Genes: g.208271.CDS.721, g.208271.CDS.2658, g.208271.CDS.1508, g.208271.CDS.2070, g.208271.CDS.2083, g.208271.CDS.1956, g.208271.CDS.408, g.208271.CDS.2939, g.208271.CDS.3063, g.208271.CDS.2260, g.208271.CDS.1347, g.208271.CDS.1015

Subsystem: Methionine and cysteine metabolism